Nitrogen cycle - Rahnella aceris ZF458
KEGG pathway race01310
Organism: Rahnella aceris ZF458 (Prokaryotes > Bacteria > Enterobacteria > Rahnella)
Projected from a reference pathway through KEGG orthologs, so not all of it need apply to this organism.
Class: Pathway map

## Dissimilatory nitrate reduction, nitrate => ammonia (module M00530, complete in this genome)
Step 1: Nitrate => Nitrite. Nitrite + Acceptor + H2O <=> Nitrate + Reduced acceptor (R00798, EC 1.7.99.-). Catalysed by nitrate reductase / nitrite oxidoreductase, alpha subunit: JHW33_04765; nitrate reductase / nitrite oxidoreductase, beta subunit: narH (JHW33_04770); nitrate reductase gamma subunit: narI (JHW33_04780). Alternatively: Nitrate + Hydroquinone <=> Nitrite + Quinone + H2O (R09497, EC 1.7.5.1). Catalysed by nitrate reductase / nitrite oxidoreductase, alpha subunit: JHW33_04765; nitrate reductase / nitrite oxidoreductase, beta subunit: narH; nitrate reductase gamma subunit: narI.
Step 2: Nitrite => Ammonia. Ammonia + 3 NAD+ + 2 H2O <=> Nitrite + 3 NADH + 3 H+ (R00787, EC 1.7.1.15, 1.7.1.4). Catalysed by nitrite reductase [NAD(P)H]: nirD (JHW33_04975); nitrite reductase (NADH) large subunit: JHW33_17990; nitrite reductase (NADH) small subunit: nirD (JHW33_17985).

## Further reactions
* Nitrogen => Ammonia. 16 ATP + Nitrogen + 8 Reduced ferredoxin + 8 H+ + 16 H2O <=> 16 Orthophosphate + 16 ADP + 8 Oxidized ferredoxin + 2 Ammonia + Hydrogen (R05185, EC 1.18.6.1). Catalysed by nitrogenase molybdenum-iron protein alpha chain: nifD (JHW33_22850); nitrogenase iron protein NifH: nifH (JHW33_22855); nitrogenase molybdenum-iron protein beta chain: nifK (JHW33_22845).

## Modules complete in this genome
* Assimilatory nitrate reduction, nitrate => ammonia (M00531)
* Dissimilatory nitrate reduction, nitrate => ammonia (M00530)
* Nitrogen fixation, nitrogen => ammonia (M00175)
